1382923.3 (emmamglass/PATHGENN): Drug metabolism - cytochrome P450
Organism: Helicobacter pylori oki154
3 reactions and 1 gene.
The model file names no subsystems; reactions are grouped by the subsystem or pathway that their identifiers have in BiGG, VMH, KEGG or MetaCyc, so a group may be only a fragment of its pathway.
Identifiers like hya:HY04AAS1_1631 are KEGG genes, often of other species, which seem to stand in for this genome's matching genes.

1. 2-phenyl-1,3-propanediol monocarbamate:NAD+ oxidoreductase, EC 1.1.1.1
   2-Phenyl-1,3-propanediol monocarbamate + NAD <=> 3-Carbamoyl-2-phenylpropionaldehyde + NADH + H+  (cytosol)
   Genes: hya:HY04AAS1_1631

2. 4-hydroxy-5-phenyltetrahydro-1,3-oxazin-2-one:NAD+ oxidoreductase, EC 1.1.1.1
   4-Hydroxy-5-phenyltetrahydro-1,3-oxazin-2-one + NAD => 5-Phenyl-1,3-oxazinane-2,4-dione + NADH + H+  (cytosol)
   Genes: hya:HY04AAS1_1631

3. alcophosphamide:NAD+ oxidoreductase, EC 1.1.1.1
   Aldophosphamide + NADH + H+ <=> Alcophosphamide + NAD  (cytosol)
   Genes: hya:HY04AAS1_1631